The Consensus Genome-Scale Metabolic Model of Yeast (hongzhonglu/digital_cell_course): Fructose and mannose metabolism
Organism: Saccharomyces cerevisiae S288C
8 reactions and 8 genes.

- D-glucitol + NAD -> D-fructose + H+ + NADH in the cytoplasm. D-sorbitol dehydrogenase (D-fructose producing) (EC 1.1.1.14), encoded by SOR2 [YDL246C] or SOR1 [YJR159W].
- D-mannose 1-phosphate + GTP + H+ -> diphosphate + GDP-alpha-D-mannose in the cytoplasm. mannose-1-phosphate guanylyltransferase (EC 2.7.7.13), encoded by PSA1 [YDL055C].
- D-mannose 1-phosphate <-> D-mannose 6-phosphate in the cytoplasm. phosphomannomutase (EC 5.4.2.8), encoded by SEC53 [YFL045C].
- D-mannose 6-phosphate <-> D-fructose 6-phosphate in the cytoplasm. mannose-6-phosphate isomerase (EC 5.3.1.8), encoded by PMI40 [YER003C]. alternative MetaNetX ID MNXR124423 (PR #220)
- ATP + D-fructose 1-phosphate -> ADP + D-fructose 1,6-bisphosphate + H+ in the cytoplasm. fructose-1-phosphate kinase, no gene assigned.
- H2O + 2-O-(6-phospho-alpha-D-mannosyl)-D-glycerate -> D-mannose 6-phosphate + D-Glycerate in the vacuole. 2-O-(6-phospho-alpha-D-mannosyl)-D-glycerate 6-phosphomannohydrolase (EC 3.2.1.24), encoded by AMS1 [YGL156W]. added after new annotation (PR #142) | KEGG ID curated (PR #220)
- H2O + alpha-D-mannoside -> alpha-D-mannopyranose + non glycosylated sugar acceptor in the vacuole. Alpha-mannosidase (EC 3.2.1.24) (Alpha-D-mannoside mannohydrolase), encoded by AMS1 [YGL156W]. added after new annotation (PR #142)
- ATP + D-glyceraldehyde -> ADP + glyceraldehyde 3-phosphate + H+ in the cytoplasm. D-glyceraldehyde kinase (EC 2.7.1.28), encoded by DAK1 [YML070W] or DAK2 [YFL053W]. New rxns from databases curation (PR #304)

Genes: SOR2, SOR1, PSA1, PMI40, SEC53, AMS1, DAK1, DAK2